Cryptococcus_gattii_nt_10_gca_000935105.Cryp_gatt_NT-10_V1-O--161.4899768061569 (zoey-rw/soil_microbe_GEMs): Arginine and proline metabolism
Organism: Cryptococcus gattii
5 reactions and 2 genes.
The model file names no subsystems; reactions are grouped by the subsystem or pathway that their identifiers have in BiGG, VMH, KEGG or MetaCyc, so a group may be only a fragment of its pathway.

1. L-glutamate gamma-semialdehyde:NAD+ oxidoreductase (1.2.1.88)
   L-glutamic 5-semialdehyde zwitterion + water + NAD(1-) → L-glutamate + 2 H+ + NADH(2-)  (mitochondrion)
   Genes: KJE02427

2. acetyl-CoA:L-glutamate N-acetyltransferase (2.3.1.1)
   acetyl-CoA(4-) + L-glutamate → N-acetyl-L-glutamate(2-) + coenzyme A(4-) + H+  (mitochondrion)
   Genes: KJE01967

3. acetyl-CoA:putrescine N-acetyltransferase (2.3.1.57)
   acetyl-CoA(4-) + putrescine ⇌ N-acetylputrescinium(1+) + coenzyme A(4-) + H+  (cytosol)

4. N-Acetylputrescine acetylhydrolase (3.5.1.62)
   N-acetylputrescinium(1+) + water ⇌ acetate + putrescine  (cytosol)

5. putrescine:pyruvate aminotransferase (2.6.1.113)
   putrescine + pyruvate ⇌ 4-ammoniobutanal + L-alanine zwitterion  (cytosol)